1697781.0 (lanl/friendlyNets), a genome-scale metabolic model of Clostridia bacterium UC5.1-2E3: subsystems with one or two reactions
The model file names no subsystems; reactions are grouped by the subsystem or pathway that their identifiers have in BiGG, VMH, KEGG or MetaCyc, so a group may be only a fragment of its pathway.

Benzoate degradation
1. (S)-3-Hydroxybutanoyl-CoA:NADP+ oxidoreductase (rxn01452_c0), EC 1.1.1.157
   NADP + (S)-3-Hydroxybutyryl-CoA ⇌ NADPH + Acetoacetyl-CoA + H+  (cytosol)
   Genes: MCX7922137.1

superpathway of chorismate metabolism
1. 1,4-dihydroxy-2-naphthoate octaprenyltransferase (rxn08333_c0), EC 2.5.1.74
   1-4-Dihydroxy-2-naphthoate + Farnesylfarnesylgeraniol → 2-Demethylmenaquinol 8 + CO2 + PPi  (cytosol)
   Genes: MCX7921857.1
2. GTP 7,8-8,9-dihydrolase (rxn00299_c0), EC 3.5.4.16
   H2O + GTP → Formate + H+ + 7,8-Dihydroneopterin 3'-triphosphate  (cytosol)
   Genes: MCX7920776.1

Pentose and glucuronate interconversions
1. UTP:alpha-D-glucose-1-phosphate uridylyltransferase (rxn00213_c0), EC 2.7.7.9
   UTP + Glucose-1-phosphate → PPi + UDP-glucose  (cytosol)
   Genes: MCX7922430.1
2. UDP-glucose:NAD+ 6-oxidoreductase (rxn00211_c0), EC 1.1.1.22
   UDP-glucose + H2O + 2 NAD ⇌ UDPglucuronate + 2 NADH + 3 H+  (cytosol)
   Genes: MCX7924102.1 or MCX7923050.1 or MCX7920833.1

(aminomethyl)phosphonate degradation
1. diphosphate phosphohydrolase (rxn00001_c0), EC 3.6.1.1
   H2O + PPi → 2 Phosphate + H+  (cytosol)
   Genes: MCX7921490.1

Taurine and hypotaurine metabolism
1. ATP:acetate phosphotransferase (rxn00225_c0), EC 2.7.2.1, 2.7.2.15
   ATP + Acetate ⇌ Acetylphosphate + ADP  (cytosol)
   Genes: MCX7923806.1
2. acetyl-CoA:phosphate acetyltransferase (rxn00173_c0), EC 2.3.1.8
   Phosphate + Acetyl-CoA ⇌ CoA + Acetylphosphate  (cytosol)
   Genes: MCX7923805.1

poly(ribitol phosphate) wall teichoic acid biosynthesis I (B. subtilis)
1. UDP-N-acetyl-D-mannosamine:N-acetyl-beta-D-glucosaminyldiphosphoundecaprenol beta-1,4-N-acetylmannosaminyltransferase (rxn03852_c0), EC 2.4.1.187
   UDP-N-acetyl-D-mannosamine + Undecaprenyl diphospho N-acetyl-glucosamine ⇌ N-Acetyl-beta-D-mannosaminyl-1,4-N-acetyl-D- glucosaminyldiphosphoundecaprenol + UDP  (cytosol)
   Genes: MCX7921000.1

Steroid hormone biosynthesis
1. Estrone 3-sulfate sulfohydrolase (rxn02798_c0), EC 3.1.6.1, 3.1.6.2
   Estrone 3-sulfate + H2O ⇌ Estrone + Sulfate + H+  (cytosol)
   Genes: MCX7923996.1

L-lysine biosynthesis I
1. L-Aspartate-4-semialdehyde hydro-lyase (adding pyruvate and cyclizing) (rxn01644_c0), EC 4.2.1.52
   L-Aspartate4-semialdehyde + Pyruvate → Dihydrodipicolinate + 2 H2O + H+  (cytosol)
   Genes: MCX7920669.1

Carbon fixation in photosynthetic organisms
1. Sedoheptulose 1,7-bisphosphate D-glyceraldehyde-3-phosphate-lyase (rxn01334_c0), EC 4.1.2.-, 4.1.2.13
   Sedoheptulose 1,7-bisphosphate ⇌ D-Erythrose4-phosphate + Glycerone-phosphate  (cytosol)
   Genes: MCX7922165.1
2. D-Fructose 6-phosphate:D-glyceraldehyde-3-phosphate glycolaldehyde transferase (rxn00785_c0), EC 2.2.1.1
   D-fructose-6-phosphate + Glyceraldehyde3-phosphate ⇌ D-Xylulose5-phosphate + D-Erythrose4-phosphate  (cytosol)
   Genes: MCX7922940.1 or MCX7921005.1 or MCX7921004.1

Synthesis and degradation of ketone bodies
1. acetyl-CoA:acetoacetyl-CoA C-acetyltransferase (thioester-hydrolysing, carboxymethyl-forming) (rxn01454_c0), EC 2.3.3.10, 4.1.3.5
   H2O + Acetyl-CoA + Acetoacetyl-CoA → HMG-CoA + CoA + H+  (cytosol)
   Genes: MCX7920829.1

superoxide radicals degradation
1. Superoxide:superoxide oxidoreductase (rxn00206_c0), EC 1.15.1.1
   O2 + H2O2 → 2 O2- + 2 H+  (cytosol)
   Genes: MCX7924029.1 or MCX7923440.1 or MCX7921198.1

Lysine degradation
1. L-Lysine 2,3-aminomutase (rxn00321_c0), EC 5.4.3.2
   L-Lysine ⇌ L-beta-Lysine  (cytosol)
   Genes: MCX7921887.1
2. 6-Amino-2-oxohexanoate cyclation (rxn02916_c0)
   2-Oxo-6-aminocaproate → delta1-Piperideine-2-carboxylate + H2O + H+  (cytosol)

rubber biosynthesis
1. Farnesyl diphosphate:Isopentenyl diphosphate farnesyl cistransferase (rxn03843_c0), EC 2.5.1.-
   Farnesyldiphosphate + Isopentenyldiphosphate → trans,trans,cis-Geranylgeranyl diphosphate + PPi + H+  (cytosol)
   Genes: MCX7923903.1

Glutathione metabolism
1. L-cysteinylglycine dipeptidase (rxn00650_c0), EC 3.4.11.1, 3.4.11.2, 3.4.11.23
   H2O + Cys-Gly ⇌ Glycine + L-Cysteine  (cytosol)
   Genes: MCX7922642.1 or MCX7920772.1 or MCX7923274.1 or MCX7922642.1 or MCX7920772.1
2. Glutathione:hydrogen-peroxide oxidoreductase (rxn00205_c0), EC 1.11.1.9
   2 GSH + H2O2 → Oxidized glutathione + 2 H2O  (cytosol)
   Genes: MCX7922607.1 or MCX7922605.1 or MCX7922561.1

ATP biosynthesis
1. F(1)-ATPase (rxn08173_c0), EC 3.6.3.14, 7.1.2.2
   ADP [cytosol] + Phosphate [cytosol] + 4 H+ [extracellular space] ⇌ H2O [cytosol] + ATP [cytosol] + 3 H+ [cytosol]
   Genes: MCX7921028.1 or MCX7921027.1 or (MCX7921025.1 and MCX7921022.1 and MCX7921023.1 and MCX7921021.1 and MCX7921024.1)
2. coupling factors (F0, F1 and CF1) (rxn10042_c0), EC 3.6.3.14, 7.1.2.2
   ADP [cytosol] + Phosphate [cytosol] + 4 H+ [extracellular space] → H2O [cytosol] + ATP [cytosol] + 3 H+ [cytosol]

Tyrosine metabolism
1. 4-fumarylacetoacetate fumarylhydrolase (rxn00993_c0), EC 3.7.1.2
   Acetoacetate + H+ + Fumarate ⇌ Fumarylacetoacetate + H2O  (cytosol)
   Genes: MCX7922509.1

adenosylcobalamin biosynthesis II (aerobic)
1. S-adenosyl-L-methionine:uroporphyrinogen-III C-methyltransferase (rxn05005_c0), EC 2.1.1.107
   S-Adenosyl-L-methionine + UroporphyrinogenIII ⇌ Precorrin 1 + S-Adenosyl-homocysteine + H+  (cytosol)
   Genes: MCX7923577.1
2. S-adenosyl-L-methionine:precorrin-1 C-methyltransferase (rxn05006_c0), EC 2.1.1.107
   S-Adenosyl-L-methionine + Precorrin 1 ⇌ Precorrin 2 + S-Adenosyl-homocysteine  (cytosol)
   Genes: MCX7923577.1

D-Alanine metabolism
1. alanine racemase (rxn00283_c0), EC 5.1.1.1
   L-Alanine ⇌ D-Alanine  (cytosol)
   Genes: MCX7920995.1
2. D-AlanineD-Alanine ligase (ADP-forming) (rxn00851_c0), EC 6.3.2.4
   ATP + 2 D-Alanine → ADP + Phosphate + H+ + Ala-Ala  (cytosol)
   Genes: MCX7921151.1

Butanoate metabolism
1. Acetoacetate:CoA ligase (AMP-forming) (rxn00988_c0), EC 6.2.1.16
   ATP + CoA + Acetoacetate → PPi + AMP + H+ + Acetoacetyl-CoA  (cytosol)
   Genes: MCX7923062.1 or MCX7922514.1 or MCX7922513.1 or MCX7923045.1 or MCX7922057.1 or MCX7923155.1

aerobic respiration I (cytochrome c)
1. dihydronicotinamide adenine dinucleotide-coenzyme Q reductase (rxn08975_c0), EC 1.6.5.2, 1.6.5.3, 1.6.5.9
   NADH + H+ + Ubiquinone-8 → NAD + Ubiquinol-8  (cytosol)
   Genes: MCX7921858.1 or MCX7922831.1

ophiobolin F biosynthesis
1. geranylgeranyl-diphosphate:isopentenyl-diphosphate transtransferase (rxn05287_c0), EC 2.5.1.81
   Geranylgeranyl diphosphate + Isopentenyldiphosphate → pendp + PPi + H+  (cytosol)
   Genes: MCX7921862.1 or MCX7923776.1 or MCX7921863.1

long-chain fatty acid activation
1. acyl-coenzyme A ligase (rxn09449_c0), EC 6.2.1.3
   ocdca + ATP + CoA → strcoa + PPi + AMP + H+  (cytosol)
   Genes: MCX7923062.1 or MCX7922514.1 or MCX7922513.1 or MCX7923045.1 or MCX7922057.1 or MCX7923155.1
2. acyl-coenzyme A ligase (rxn05736_c0), EC 6.2.1.3
   Myristic acid + ATP + CoA → PPi + AMP + H+ + Myristoyl-CoA  (cytosol)
   Genes: MCX7923062.1 or MCX7922514.1 or MCX7922513.1 or MCX7923045.1 or MCX7922057.1 or MCX7923155.1

Glycerolipid metabolism
1. Glycerol:NAD+ oxidoreductase (rxn00763_c0), EC 1.1.1.-, 1.1.1.1, 1.1.1.21
   Glycerol + NAD ⇌ NADH + H+ + D-Glyceraldehyde  (cytosol)
   Genes: MCX7920479.1 or MCX7922308.1 or MCX7920694.1
2. D-Glyceraldehyde:NAD+ oxidoreductase (rxn01286_c0), EC 1.2.1.3
   H2O + NAD + D-Glyceraldehyde → NADH + 2 H+ + Glycerate  (cytosol)
   Genes: MCX7922347.1

Aminobenzoate degradation
1. 4-Nitrophenyl phosphate phosphohydrolase (rxn02166_c0), EC 3.1.3.1, 3.1.3.2, 3.1.3.41
   4-Nitrophenyl phosphate + H2O → PNP + Phosphate  (cytosol)
   Genes: MCX7922428.1 or MCX7922429.1

Lipopolysaccharide biosynthesis
1. (R)-3-Hydroxytetradecanoly-[acyl-carrier-protein]:UDP-N-acetyl-glucosamine 3-O-(3-hydroxytetradecanoyl)transferase (rxn06729_c0), EC 2.3.1.129
   UDP-N-acetylglucosamine + H+ + HMA → UDP-3-O-(beta-hydroxymyristoyl)-N-acetylglucosamine + ACP  (cytosol)
   Genes: MCX7921244.1 or MCX7921818.1
2. ATP:D-glycero-alpha-D-manno-heptose 7-phosphate 1-phosphotransferase (rxn16612_c0), EC 2.7.1.168
   (5R)-5-[(1R)-1-hydroxy-2-(phosphonatooxy)ethyl]-alpha-D-lyxopyranose + ATP → (5R)-5-[(1R)-1-hydroxy-2-(phosphonatooxy)ethyl]-1-O-phosphonato-alpha-D-lyxopyranose + ADP + H+  (cytosol)
   Genes: MCX7922553.1

9-decynoate biosynthesis
1. acyl-[acyl-carrier-protein] synthetase  (n-C10:0) (rxn08021_c0), EC 6.2.1.20
   Decanoate + ATP + ACP → PPi + AMP + H+ + Decanoyl-ACP  (cytosol)
   Genes: MCX7921244.1 or MCX7921818.1

sedoheptulose bisphosphate bypass
1. ATP:Sedoheptulose 7-phosphate 1-phosphotransferase (rxn01343_c0), EC 2.7.1.11
   ATP + Sedoheptulose7-phosphate → ADP + H+ + Sedoheptulose 1,7-bisphosphate  (cytosol)
   Genes: MCX7923944.1 or MCX7923636.1

thiamine diphosphate biosynthesis I (E. coli)
1. thiamin phosphate synthase (rxn23043_c0), EC 2.5.1.3
   (2R,5Z)-4-methyl-5-[2-(phosphonatooxy)ethylidene]-2,5-dihydro-1,3-thiazole-2-carboxylate + 2 H+ + 4-Amino-2-methyl-5-diphosphomethylpyrimidine → CO2 + PPi + Thiamine phosphate  (cytosol)
   Genes: MCX7921917.1

thiazole biosynthesis II (aerobic bacteria)
1. thiazole synthase (rxn27289_c0), EC 2.8.1.10
   C-terminal Gly-Gly residue + 2 H2O + H+ + (2R,5Z)-4-methyl-5-[2-(phosphonatooxy)ethylidene]-2,5-dihydro-1,3-thiazole-2-carboxylate → Iminoglycine + C-terminal Gly-NH-CH(2)-C(O)SH residue + 1-deoxy-D-xylulose5-phosphate  (cytosol)
   Genes: MCX7921915.1

thiazole biosynthesis I (facultative anaerobic bacteria)
1. rxn42709_c0, EC 4.1.99.19
   NADPH + S-Adenosyl-L-methionine + L-Tyrosine ⇌ p-Cresol + NADP + L-Methionine + 5'-Deoxyadenosine + Iminoglycine  (cytosol)
   Genes: MCX7921916.1

reductive acetyl coenzyme A pathway I (homoacetogenic bacteria)
1. rxn40505_c0, EC 1.2.7.4
   2 Oxidized-ferredoxins + H2O + CO ⇌ 2 Reduced-ferredoxins + CO2 + 3 H+  (cytosol)
   Genes: MCX7921485.1

S-methyl-5'-thioadenosine degradation III
1. S-methyl-5'-thioadenosine amidohydrolase (rxn16503_c0), EC 3.5.4.31
   H2O + H+ + 5-Methylthioadenosine → 5'-Deoxy-5'-methylthioinosine + NH3  (cytosol)
   Genes: MCX7923203.1 or MCX7923203.1

bis(tungstenpterin) cofactor biosynthesis
1. tungstate transport via ABC system (periplasm) (rxn09333_c0), EC 7.3.2.g
   tungstate [extracellular space] + H2O [cytosol] + ATP [cytosol] → tungstate [cytosol] + ADP [cytosol] + Phosphate [cytosol] + H+ [cytosol]
   Genes: MCX7923724.1 or MCX7923725.1

methylerythritol phosphate pathway I
1. rxn43581_c0, EC 1.17.7.3
   Oxidized-flavodoxins + H2O + 1-Hydroxy-2-methyl-2-butenyl 4-diphosphate ⇌ Reduced-flavodoxins + 2 H+ + 2-C-methyl-D-erythritol2-4-cyclodiphosphate  (cytosol)
   Genes: MCX7923899.1

glycogen degradation I
1. maltodextrin phosphorylase (rxn26127_c0), EC 2.4.1.1
   Phosphate + Maltotetraose → Glucose-1-phosphate + Amylotriose  (cytosol)
   Genes: MCX7921947.1 or MCX7922171.1

Tryptophan metabolism
1. rxn02989 (rxn02989_c0)
   2-Amino-3-carboxymuconate semialdehyde → H2O + Quinolinate  (cytosol)

L-lysine degradation VII
1. RXN-8243 (rxn24718_c0)
   H2O2 + 2-Oxo-6-aminocaproate → 5-Aminopentanoate + H2O + CO2  (cytosol)

enterobacterial common antigen biosynthesis
1. UDP-N-acetyl-D-glucosamine:undecaprenyl-phosphate N-acetyl-D-glucosamine phosphotransferase (rxn08040_c0), EC 2.7.8.33
   UDP-N-acetylglucosamine + Undecaprenylphosphate → UMP + Undecaprenyl diphospho N-acetyl-glucosamine  (cytosol)

adenosylcobalamin biosynthesis I (anaerobic)
1. rxn48543_c0
   Cobalt-factor III + A(H2) → Cobalt-precorrin 3 + an oxidized electron carrier  (cytosol)

L-histidine degradation V
1. rxn45106_c0, EC 2.6.1.58
   Pyruvate + L-Histidine → L-Alanine  (cytosol)

superpathway of pentose and pentitol degradation
1. rxn41185_c0, EC 1.2.99.-
   Glycolaldehyde + an oxidized electron carrier → H+ + Glycolate + A(H2)  (cytosol)

mixed acid fermentation
1. phosphate:oxaloacetate carboxy-lyase (phosphorylating) (rxn20508_c0), EC 4.1.1.31
   Phosphate + Oxaloacetate → Phosphoenolpyruvate + H2CO3  (cytosol)

assimilatory sulfate reduction II
1. SULFITE-REDUCTASE-FERREDOXIN-RXN (rxn27266_c0), EC 1.8.7.1
   3 H2O + H2S + 6 Oxidized-ferredoxins → 6 H+ + Sulfite + 6 Reduced-ferredoxins  (cytosol)